Nucleotide metabolism - Pseudooceanicola antarcticus S2H3
KEGG pathway panf01232
Organism: Pseudooceanicola antarcticus S2H3
Genes are placed on KEGG's reference pathway by orthology. The organism may not use every step.
Only part of this genome's gene assignments is listed here.
Class: Pathway map

Reactions
- dTMP => dTDP. ATP + dTMP <=> ADP + dTDP (R02094, EC 2.7.4.9). Catalysed by dTMP kinase: tmk (PspS2H3_27650).
- Xanthosine 5'-phosphate => GMP. ATP + Xanthosine 5'-phosphate + Ammonia <=> AMP + Diphosphate + GMP (R01230, EC 6.3.5.2). Catalysed by GMP synthase (glutamine-hydrolysing): guaA (PspS2H3_14100).
- Xanthosine 5'-phosphate => GMP. ATP + Xanthosine 5'-phosphate + L-Glutamine + H2O <=> AMP + Diphosphate + GMP + L-Glutamate (R01231, EC 6.3.5.2). Catalysed by GMP synthase (glutamine-hydrolysing): guaA.
- Hypoxanthine => IMP. IMP + Diphosphate <=> Hypoxanthine + 5-Phospho-alpha-D-ribose 1-diphosphate (R01132, EC 2.4.2.8). Catalysed by hypoxanthine phosphoribosyltransferase: hpt (PspS2H3_14220).
- Guanine => GMP. GMP + Diphosphate <=> Guanine + 5-Phospho-alpha-D-ribose 1-diphosphate (R01229, EC 2.4.2.8). Catalysed by hypoxanthine phosphoribosyltransferase: hpt.
- dUMP => dUDP. ATP + dUMP <=> ADP + dUDP (R02098, EC 2.7.4.9). Catalysed by dTMP kinase: tmk.
- dTTP => dTMP. dTTP + H2O <=> dTMP + Diphosphate (R11323, EC 3.6.1.9). Catalysed by nucleoside triphosphate diphosphatase: mazG (PspS2H3_17760).
- Xanthine => Xanthosine 5'-phosphate. Xanthosine 5'-phosphate + Diphosphate <=> Xanthine + 5-Phospho-alpha-D-ribose 1-diphosphate (R02142, EC 2.4.2.8). Catalysed by hypoxanthine phosphoribosyltransferase: hpt.
- ATP => AMP. ATP + H2O <=> AMP + Diphosphate (R00087, EC 3.6.1.9). Catalysed by nucleoside triphosphate diphosphatase: mazG.
- GTP => GMP. GTP + H2O <=> GMP + Diphosphate (R00426, EC 3.6.1.9). Catalysed by nucleoside triphosphate diphosphatase: mazG.
- UTP => UMP. UTP + H2O <=> UMP + Diphosphate (R00662, EC 3.6.1.9). Catalysed by nucleoside triphosphate diphosphatase: mazG.
- CTP => CMP. CTP + H2O <=> CMP + Diphosphate (R00515, EC 3.6.1.9). Catalysed by nucleoside triphosphate diphosphatase: mazG.
